Lipopolysaccharide biosynthesis - Stenotrophomonas sp. 169
KEGG pathway steq00540
Organism: Stenotrophomonas sp. 169 (Prokaryotes > Bacteria > other Gammaproteobacteria > Stenotrophomonas)
Genes are placed on KEGG's reference pathway by orthology. The organism may not use every step.
Only part of this genome's gene assignments is listed here.
Class: Metabolism > Glycan biosynthesis and metabolism

Lipopolysaccharide (LPS) is the major component of the outer membrane of Gram-negative bacteria consisting of three domains: a hydrophobic anchor called lipid A, a non-repeating core oligosaccharide (OS) and a repetitive glycan polymer called O-antigen or O-polysaccharide (O-PS). The enzymes for the biosynthesis of lipid A are well conserved among Gram-negative bacterial species. The core OS connecting lipid A with O-antigen is divided into inner and outer parts. Five core types, K-12 and R1-R4, are identified in Escherichia coli, with the common inner part composed of Kdo (ketodeoxyoctulosonic acid) and Hep (heptose) residues and the outer part made of various sugar residues. O-antigen is the most variable part used for serotyping of pathogenic Escherichia coli, where about 170 types are known. All three domains are involved in toxicity, pathogenicity, antimicrobial resistance and other activities.

KDO2-lipid A biosynthesis, Raetz pathway, LpxL-LpxM type (module M00060, partly present):
1) UDP-N-acetyl-alpha-D-glucosamine => UDP-3-O-(3-hydroxytetradecanoyl)-N-acetylglucosamine. (3R)-3-Hydroxytetradecanoyl-[acyl-carrier protein] + UDP-N-acetyl-alpha-D-glucosamine <=> Acyl-carrier protein + UDP-3-O-(3-hydroxytetradecanoyl)-N-acetylglucosamine (R04567, EC 2.3.1.129). Catalysed by UDP-N-acetylglucosamine acyltransferase: lpxA (ICJ04_12640).
2) UDP-3-O-(3-hydroxytetradecanoyl)-N-acetylglucosamine => UDP-3-O-(3-hydroxytetradecanoyl)-D-glucosamine. UDP-3-O-(3-hydroxytetradecanoyl)-N-acetylglucosamine + H2O <=> UDP-3-O-(3-hydroxytetradecanoyl)-D-glucosamine + Acetate (R04587, EC 3.5.1.108). Catalysed by UDP-3-O-[3-hydroxymyristoyl] N-acetylglucosamine deacetylase: ICJ04_03000.
3) UDP-3-O-(3-hydroxytetradecanoyl)-D-glucosamine => UDP-2,3-bis(3-hydroxytetradecanoyl)glucosamine. UDP-3-O-(3-hydroxytetradecanoyl)-D-glucosamine + (3R)-3-Hydroxytetradecanoyl-[acyl-carrier protein] <=> UDP-2,3-bis(3-hydroxytetradecanoyl)glucosamine + Acyl-carrier protein (R04550, EC 2.3.1.191). Catalysed by UDP-3-O-[3-hydroxymyristoyl] glucosamine N-acyltransferase: lpxD (ICJ04_12630).
4) UDP-2,3-bis(3-hydroxytetradecanoyl)glucosamine => Lipid X. UDP-2,3-bis(3-hydroxytetradecanoyl)glucosamine + H2O <=> UMP + Lipid X (R04549, EC 3.6.1.54). Catalysed by UDP-2,3-diacylglucosamine hydrolase: lpxH (ICJ04_14570).
5) UDP-2,3-bis(3-hydroxytetradecanoyl)glucosamine + Lipid X => Lipid A disaccharide. UDP-2,3-bis(3-hydroxytetradecanoyl)glucosamine + Lipid X <=> UDP + Lipid A disaccharide (R04606, EC 2.4.1.182). Catalysed by lipid-A-disaccharide synthase: lpxB (ICJ04_12645).
6) Lipid A disaccharide => 2,3,2'3'-Tetrakis(3-hydroxytetradecanoyl)-D-glucosaminyl-1,6-beta-D-glucosamine 1,4'-bisphosphate. ATP + Lipid A disaccharide <=> ADP + 2,3,2'3'-Tetrakis(3-hydroxytetradecanoyl)-D-glucosaminyl-1,6-beta-D-glucosamine 1,4'-bisphosphate (R04657, EC 2.7.1.130). Catalysed by tetraacyldisaccharide 4'-kinase: ICJ04_11960.
7) 2,3,2'3'-Tetrakis(3-hydroxytetradecanoyl)-D-glucosaminyl-1,6-beta-D-glucosamine 1,4'-bisphosphate => 3-Deoxy-D-manno-octulosonyl-lipid IV(A). 2,3,2'3'-Tetrakis(3-hydroxytetradecanoyl)-D-glucosaminyl-1,6-beta-D-glucosamine 1,4'-bisphosphate + CMP-3-deoxy-D-manno-octulosonate <=> 3-Deoxy-D-manno-octulosonyl-lipid IV(A) + CMP (R04658, EC 2.4.99.12). Catalysed by 3-deoxy-D-manno-octulosonic-acid transferase: waaA (ICJ04_03805).
8) 3-Deoxy-D-manno-octulosonyl-lipid IV(A) => KDO2-lipid IVA. 3-Deoxy-D-manno-octulosonyl-lipid IV(A) + CMP-3-deoxy-D-manno-octulosonate <=> KDO2-lipid IVA + CMP (R05074, EC 2.4.99.13). Catalysed by 3-deoxy-D-manno-octulosonic-acid transferase: waaA.
9) KDO2-lipid IVA => Lauroyl-KDO2-lipid IV(A). Dodecanoyl-[acyl-carrier protein] + KDO2-lipid IVA <=> Lauroyl-KDO2-lipid IV(A) + Acyl-carrier protein (R05146, EC 2.3.1.241). Catalysed by Kdo2-lipid IVA lauroyltransferase/acyltransferase: ICJ04_03800, ICJ04_15780.
10) Lauroyl-KDO2-lipid IV(A) => KDO2-lipid A. Reaction R05075.

Further reactions:
* 1-Dephospho-KDO2-lipid A => 1-PEtN-KDO2-lipid A. Phosphatidylethanolamine + 1-Dephospho-KDO2-lipid A <=> Diacylglycerol + 1-PEtN-KDO2-lipid A (R12202, EC 2.7.8.43). Catalysed by lipid A ethanolaminephosphotransferase: ICJ04_09545.
* 3-Deoxy-D-manno-octulosonyl-lipid IV(A) => 4-O-Phospho-alpha-Kdo-(2->6)-lipid IVA. 3-Deoxy-D-manno-octulosonyl-lipid IV(A) + ATP <=> 4-O-Phospho-alpha-Kdo-(2->6)-lipid IVA + ADP (R09767, EC 2.7.1.166). Catalysed by 3-deoxy-D-manno-octulosonic acid kinase: ICJ04_14310.
* KDO2-lipid A => KDO2-lipid A 1-(2-aminoethyl diphosphate). Phosphatidylethanolamine + KDO2-lipid A <=> Diacylglycerol + KDO2-lipid A 1-(2-aminoethyl diphosphate) (R11555, EC 2.7.8.43). Catalysed by lipid A ethanolaminephosphotransferase: ICJ04_09545.
* KDO2-lipid A 1-(2-aminoethyl diphosphate) => KDO2-lipid A 1,4'-bis(2-aminoethyl diphosphate). Phosphatidylethanolamine + KDO2-lipid A 1-(2-aminoethyl diphosphate) <=> Diacylglycerol + KDO2-lipid A 1,4'-bis(2-aminoethyl diphosphate) (R11557, EC 2.7.8.43). Catalysed by lipid A ethanolaminephosphotransferase: ICJ04_09545.
* Octadecanoyl-[acyl-carrier protein] + H. pylori KDO2-lipid IVA <=> Stearoyl-KDO2-lipid IVA + Acyl-carrier protein (R12193, EC 2.3.1.-). Catalysed by Kdo2-lipid IVA lauroyltransferase/acyltransferase: ICJ04_03800, ICJ04_15780.
* 3-Deoxy-D-manno-octulosonyl-lipid IV(A) + CMP-3-deoxy-D-manno-octulosonate <=> Di[3-deoxy-D-manno-octulosonyl]-lipid IV(A) + CMP (R06285, EC 2.4.99.13). Catalysed by 3-deoxy-D-manno-octulosonic-acid transferase: waaA.

Other genes on the map:
* ICJ04_15820: O-antigen ligase family protein [K02847; EC 2.4.99.26]
